One subsystem of AGORA2 Streptococcus sobrinus TCI 13, a genome-scale metabolic model of Streptococcus sobrinus TCI 13, version 2.01: 7 reactions and 6 genes.

1. acyl-carrier protein synthase, EC 2.7.8.7
   apoprotein + CoA -> acyl carrier protein + H+ + adenosine 3,5-bismonophosphate(4-)  (cytosol)
   Genes: IYW_RS0108705
   MetaNetX MNXR81542

2. Pantothenate Kinase, EC 2.7.1.33
   ATP + (R)-Pantothenate -> D-4-Phosphopantothenate + ADP + H+  (cytosol)
   Genes: IYW_RS0101630
   Rhea 16376; KEGG R03018; MetaNetX MNXR103050

3. Phosphopantothenate-Cysteine Ligase, EC 6.3.2.-, 6.3.2.5
   D-4-Phosphopantothenate + ATP + L-cysteine -> N-((R)-4-Phosphopantothenoyl)-L-cysteine + AMP + H+ + Diphosphate  (cytosol)
   Genes: IYW_RS0101435
   Rhea 25159; KEGG R04230; MetaNetX MNXR103120

4. Phosphopantothenoylcysteine Decarboxylase, EC 4.1.1.36
   N-((R)-4-Phosphopantothenoyl)-L-cysteine + H+ -> CO2 + Pantetheine 4-phosphate  (cytosol)
   Genes: IYW_RS0101440 and IYW_RS0101435
   Rhea 16796; KEGG R03269; MetaNetX MNXR103098

5. Phosphopantetheine Adenylyltransferase (Ec 2.7.7.3)
   ATP + H+ + Pantetheine 4-phosphate -> Dephospho-CoA + Diphosphate  (cytosol)
   Genes: IYW_RS0101840
   MetaNetX MNXR4514

6. Dephospho Coenzyme A Kinase, EC 2.7.1.24
   ATP + Dephospho-CoA -> ADP + CoA + H+  (cytosol)
   Genes: IYW_RS0108385
   Rhea 18248; KEGG R00130; MetaNetX MNXR97762

7. (R)-4-Phosphopantothenate:L-Cysteine Ligase Ec:6.3.2.5
   D-4-Phosphopantothenate + CTP + L-cysteine -> N-((R)-4-Phosphopantothenoyl)-L-cysteine + CMP + H+ + Diphosphate  (cytosol)
   Genes: IYW_RS0101435
   MetaNetX MNXR4400

Genes: IYW_RS0108705, IYW_RS0108385, IYW_RS0101630, IYW_RS0101440, IYW_RS0101435, IYW_RS0101840

Subsystem: CoA synthesis